One subsystem of Path2Models BMID000000141530, a genome-scale metabolic model of Arthrobacter chlorophenolicus (strain A6 / ATCC 700700 / DSM 12829 / JCM 12360): 32 reactions and 78 genes.
The model assigns no subsystems; reactions are grouped by the KEGG pathway of their KEGG reaction, so a group may be only a fragment of its pathway. Arrows are two-way because the pipeline did not curate directions.

1. Acetyl-CoA:acetyl-CoA C-acetyltransferase, EC 2.3.1.16, 2.3.1.9
   CoA + acetoacetyl-CoA(4-) <=> 2 acetyl-CoA(4-)  (intracellular)
   Genes: Achl_0646 or Achl_1852 or Achl_1891 or Achl_2699

2. acetyl-CoA:oxaloacetate C-acetyltransferase (thioester-hydrolysing), EC 2.3.3.1, 2.3.3.3, 4.1.3.7
   H2O + acetyl-CoA(4-) + oxaloacetate <=> H(+) + CoA + citrate  (intracellular)
   Genes: Achl_2531 or Achl_1409 or Achl_2742 or MetaCyc_GH1A_1552_MONOMER or MetaCyc_GH1A_2583_MONOMER

3. citrate hydro-lyase (cis-aconitate-forming), EC 4.2.1.3, 4.2.1.4
   H2O + cis-aconitate(3-) <=> citrate  (intracellular)

4. acetyl-CoA:glyoxylate C-acetyltransferase (thioester-hydrolysing, carboxymethyl-forming), EC 2.3.3.9, 4.1.3.2
   H2O + acetyl-CoA(4-) + glyoxylate <=> H(+) + CoA + (S)-malate  (intracellular)
   Genes: Achl_0710 or Achl_3212 or MetaCyc_GH1A_719_MONOMER or MetaCyc_GH1A_3270_MONOMER

5. (S)-malate:NAD+ oxidoreductase, EC 1.1.1.299, 1.1.1.37, 1.1.1.38
   H(+) + NADH(2-) + oxaloacetate <=> NAD(+) + (S)-malate  (intracellular)
   Genes: MetaCyc_GH1A_2640_MONOMER

6. Glycolate:NAD+ oxidoreductase, EC 1.1.1.26, 1.1.1.29, 1.1.1.79
   H(+) + NADH(2-) + glyoxylate <=> glycolate + NAD(+)  (intracellular)
   Genes: Achl_0089 or Achl_0193 or Achl_1052 or MetaCyc_GH1A_92_MONOMER

7. Glycolate:oxygen 2-oxidoreductase, EC 1.1.3.-, 1.1.3.15
   hydrogen peroxide + glyoxylate <=> glycolate + dioxygen  (intracellular)
   Genes: Achl_1052 or Achl_0089 or Achl_0193

8. 2-Phosphoglycolate phosphohydrolase, EC 3.1.3.18
   H2O + 2-phosphonatoglycolate(3-) <=> glycolate + phosphate  (intracellular)
   Genes: Achl_1821

9. glycolate:NADP+ oxidoreductase, EC 1.1.1.26, 1.1.1.79
   H(+) + NADPH + glyoxylate <=> glycolate + NADP(+)  (intracellular)
   Genes: Achl_0089 or Achl_0193 or Achl_1052

10. glycolate:acceptor 2-oxidoreductase, EC 1.1.99.14
   AH2 + glyoxylate <=> glycolate + an oxidized electron acceptor  (intracellular)
   Genes: Achl_0089 or Achl_0193 or Achl_1052 or MetaCyc_GH1A_1071_MONOMER

11. (R)-Glycerate:NADP+ oxidoreductase, EC 1.1.1.60
   H(+) + 2-hydroxy-3-oxopropanoate + NADPH <=> D-glycerate + NADP(+)  (intracellular)
   Genes: Achl_0215 or Achl_3437 or MetaCyc_GH1A_3495_MONOMER or MetaCyc_GH1A_218_MONOMER

12. ATP:(R)-glycerate 3-phosphotransferase, EC 2.7.1.31
   H(+) + 3-phospho-D-glycerate + ADP <=> D-glycerate + ATP  (intracellular)
   Genes: Achl_0194 or Achl_0239 or Achl_0440 or Achl_3439 or MetaCyc_GH1A_197_MONOMER or MetaCyc_GH1A_242_MONOMER or MetaCyc_GH1A_444_MONOMER or MetaCyc_GH1A_3497_MONOMER

13. D-Glycerate:NAD+ 2-oxidoreductase, EC 1.1.1.26, 1.1.1.29, 1.1.1.79, 1.1.1.81
   H(+) + NADH(2-) + 3-hydroxypyruvate <=> D-glycerate + NAD(+)  (intracellular)
   Genes: Achl_0089 or Achl_0193

14. (R)-Glycerate:NAD+ oxidoreductase, EC 1.1.1.-, 1.1.1.60
   H(+) + NADH(2-) + 2-hydroxy-3-oxopropanoate <=> D-glycerate + NAD(+)  (intracellular)
   Genes: Achl_0215 or Achl_3437 or MetaCyc_GH1A_3495_MONOMER

15. D-Glycerate:NADP+ 2-oxidoreductase, EC 1.1.1.79, 1.1.1.81, 1.1.1.92
   H(+) + 3-hydroxypyruvate + NADPH <=> D-glycerate + NADP(+)  (intracellular)
   Genes: Achl_0089 or Achl_0193

16. meso-tartrate:NAD+ oxidoreductase, EC 1.1.1.93, 1.3.1.7
   H(+) + NADH(2-) + 2-hydroxy-3-oxosuccinate(2-) <=> (2R,3S)-tartrate + NAD(+)  (intracellular)
   Genes: Achl_0442

17. R06180, EC 1.1.1.93
   H(+) + NADH(2-) + 2-hydroxy-3-oxosuccinate(2-) <=> NAD(+) + L-tartrate  (intracellular)
   Genes: Achl_0442

18. glycine synthase, EC 1.4.4.2, 1.8.1.4, 2.1.2.10
   glycine + (6S)-5,6,7,8-tetrahydrofolate + NAD(+) <=> NADH(2-) + CO(2) + NH4(+) + (6R)-5,10-methylenetetrahydrofolate  (intracellular)
   Genes: Achl_0536 or Achl_1541 or Achl_0537 or Achl_0882 or MetaCyc_GH1A_541_MONOMER or MetaCyc_GH1A_900_MONOMER

19. glyoxylate carboxy-lyase (dimerizing; tartronate-semialdehyde-forming), EC 4.1.1.47
   H(+) + 2 glyoxylate <=> CO(2) + 2-hydroxy-3-oxopropanoate  (intracellular)
   Genes: Achl_3438 or MetaCyc_GH1A_3496_MONOMER

20. hydroxypyruvate aldose-ketose-isomerase, EC 5.3.1.22
   3-hydroxypyruvate <=> 2-hydroxy-3-oxopropanoate  (intracellular)
   Genes: Achl_3436

21. Formate:NAD+ oxidoreductase, EC 1.2.1.2
   formate + NAD(+) <=> NADH(2-) + CO(2)  (intracellular)
   Genes: MetaCyc_GH1A_1029_MONOMER or MetaCyc_GH1A_3528_MONOMER

22. 5,10-Methylenetetrahydrofolate:glycine hydroxymethyltransferase, EC 2.1.2.1
   (6R)-5,10-methylenetetrahydrofolate + H2O + glycine <=> L-serine + (6S)-5,6,7,8-tetrahydrofolate  (intracellular)
   Genes: Achl_0535 or Achl_1189 or Achl_3596 or Achl_0537 or Achl_0882 or MetaCyc_GH1A_539_MONOMER or MetaCyc_GH1A_1211_MONOMER or MetaCyc_GH1A_3654_MONOMER

23. L-Serine:glyoxylate aminotransferase, EC 2.6.1.45
   L-serine + glyoxylate <=> glycine + 3-hydroxypyruvate  (intracellular)
   Genes: Achl_0535 or Achl_1189 or Achl_3596

24. 10-Formyltetrahydrofolate amidohydrolase, EC 3.5.1.10
   H2O + 10-formyltetrahydrofolate(2-) <=> H(+) + formate + (6S)-5,6,7,8-tetrahydrofolate  (intracellular)
   Genes: Achl_1188 or Achl_3462 or Achl_3590 or MetaCyc_GH1A_1210_MONOMER or MetaCyc_GH1A_3520_MONOMER or MetaCyc_GH1A_3648_MONOMER

25. L-Glutamate:ammonia ligase (ADP-forming), EC 6.3.1.2
   H(+) + L-glutamine zwitterion + ADP + phosphate <=> NH4(+) + ATP + L-glutamate  (intracellular)
   Genes: Achl_1591 or Achl_1594 or Achl_3525 or Achl_3622 or MetaCyc_GH1A_1621_MONOMER or MetaCyc_GH1A_1624_MONOMER or MetaCyc_GH1A_3583_MONOMER

26. L-glutamate:ferredoxin oxidoreductase (transaminating), EC 1.4.7.1
   2 H(+) + 2 reduced ferredoxin + 2-oxoglutarate + L-glutamine zwitterion <=> 2 oxidized ferredoxin + 2 L-glutamate  (intracellular)
   Genes: MetaCyc_GH1A_1723_MONOMER or MetaCyc_GH1A_3580_MONOMER or MetaCyc_GH1A_1722_MONOMER

27. D-Ribulose 1,5-bisphosphate oxygenase, EC 4.1.1.-, 4.1.1.39
   2 H(+) + 3-phospho-D-glycerate + 2-phosphonatoglycolate(3-) <=> D-ribulose 1,5-bisphosphate(4-) + dioxygen  (intracellular)
   Genes: Achl_1739 or Achl_1016 or Achl_3068

28. hydrogen-peroxide:hydrogen-peroxide oxidoreductase, EC 1.11.1.21, 1.11.1.6
   2 H2O + dioxygen <=> 2 hydrogen peroxide  (intracellular)
   Genes: Achl_1733 or Achl_2782 or MetaCyc_GH1A_3423_MONOMER or MetaCyc_GH1A_1770_MONOMER or MetaCyc_GH1A_2839_MONOMER

29. Propanoyl-CoA:carbon-dioxide ligase (ADP-forming), EC 6.4.1.3
   H(+) + (S)-methylmalonyl-CoA(5-) + ADP + phosphate <=> ATP + bicarbonate + propionyl-CoA(4-)  (intracellular)
   Genes: Achl_1325

30. isocitrate glyoxylate-lyase (succinate-forming), EC 4.1.3.1
   isocitrate(3-) <=> succinate(2-) + glyoxylate  (intracellular)
   Genes: Achl_0711

31. 4-hydroxy-2-oxoglutarate glyoxylate-lyase (pyruvate-forming), EC 4.1.1.3, 4.1.2.14, 4.1.3.16
   pyruvate + glyoxylate <=> 4-hydroxy-2-oxoglutarate(2-)  (intracellular)
   Genes: Achl_1007 or Achl_3696

32. (3R)-3-Hydroxybutanoyl-CoA hydro-lyase, EC 1.1.1.36, 4.2.1.55
   H2O + crotonoyl-CoA(4-) <=> (R)-3-hydroxybutanoyl-CoA(4-)  (intracellular)

Genes: Achl_2531, Achl_1409, Achl_2742, MetaCyc_GH1A_1552_MONOMER, MetaCyc_GH1A_2583_MONOMER, Achl_0646, Achl_1852, Achl_1891, Achl_2699, Achl_1591, Achl_1594, Achl_3525, Achl_3622, MetaCyc_GH1A_1621_MONOMER, MetaCyc_GH1A_1624_MONOMER, MetaCyc_GH1A_3583_MONOMER, Achl_0194, Achl_0239, Achl_0440, Achl_3439, MetaCyc_GH1A_197_MONOMER, MetaCyc_GH1A_242_MONOMER, MetaCyc_GH1A_444_MONOMER, MetaCyc_GH1A_3497_MONOMER, Achl_0535, Achl_1189, Achl_3596, Achl_0537, Achl_0882, MetaCyc_GH1A_539_MONOMER, MetaCyc_GH1A_1211_MONOMER, MetaCyc_GH1A_3654_MONOMER, Achl_1325, Achl_0710, Achl_3212, MetaCyc_GH1A_719_MONOMER, MetaCyc_GH1A_3270_MONOMER, Achl_3436, Achl_1007, Achl_3696, Achl_0711, Achl_1188, Achl_3462, Achl_3590, MetaCyc_GH1A_1210_MONOMER, MetaCyc_GH1A_3520_MONOMER, MetaCyc_GH1A_3648_MONOMER, Achl_1052, Achl_0089, Achl_0193, MetaCyc_GH1A_92_MONOMER, Achl_0215, Achl_3437, MetaCyc_GH1A_3495_MONOMER, MetaCyc_GH1A_218_MONOMER, Achl_3438, MetaCyc_GH1A_3496_MONOMER, Achl_0442, Achl_1739, Achl_1016, Achl_3068, Achl_1821, Achl_0536, Achl_1541, MetaCyc_GH1A_541_MONOMER, MetaCyc_GH1A_900_MONOMER, Achl_1733, Achl_2782, MetaCyc_GH1A_3423_MONOMER, MetaCyc_GH1A_1770_MONOMER, MetaCyc_GH1A_2839_MONOMER, MetaCyc_GH1A_1071_MONOMER, MetaCyc_GH1A_1723_MONOMER, MetaCyc_GH1A_3580_MONOMER, MetaCyc_GH1A_1722_MONOMER, MetaCyc_GH1A_1029_MONOMER, MetaCyc_GH1A_3528_MONOMER, MetaCyc_GH1A_2640_MONOMER

Subsystem: Glyoxylate and dicarboxylate metabolism